Amino sugar and nucleotide sugar metabolism in Bacteroidales bacterium UBA1217
Subsystem of 1950396.0 (lanl/friendlyNets), a genome-scale metabolic model of Bacteroidales bacterium UBA1217. It holds 9 reactions and 6 genes.
The model file names no subsystems; reactions are grouped by the subsystem or pathway that their identifiers have in BiGG, VMH, KEGG or MetaCyc, so a group may be only a fragment of its pathway.

- D-Glucosamine1-phosphate <-> D-Glucosamine phosphate in the cytosol. D-Glucosamine 1-phosphate 1,6-phosphomutase (EC 5.4.2.10), encoded by MDA3823099.1 or MDA3822558.1.
- H2O + D-Glucosamine phosphate -> NH3 + D-fructose-6-phosphate in the cytosol. D-glucosamine-6-phosphate aminohydrolase (ketol isomerizing) (EC 3.5.99.6), encoded by MDA3823893.1.
- N-Acetyl-D-glucosamine 6-phosphate -> N-Acetyl-D-glucosamine1-phosphate in the cytosol. N-Acetyl-D-glucosamine 1-phosphate 1,6-phosphomutase (EC 5.4.2.3), no gene assigned.
- UTP + N-Acetyl-D-glucosamine1-phosphate -> PPi + UDP-N-acetylglucosamine in the cytosol. UTP:N-acetyl-alpha-D-glucosamine-1-phosphate uridylyltransferase (EC 2.7.7.23), no gene assigned.
- UDP-N-acetylglucosamine + H2O -> UDP + N-Acetyl-D-mannosamine in the cytosol. UDP-N-acetyl-D-glucosamine 2-epimerase (EC 3.2.1.183, 5.1.3.14), encoded by MDA3824006.1.
- UDP-N-acetylglucosamine <-> UDP-N-acetyl-D-mannosamine in the cytosol. UDP-N-acetyl-D-glucosamine 2-epimerase (EC 5.1.3.14), encoded by MDA3824006.1.
- UDP-N-acetylglucosamine + Phosphoenolpyruvate -> UDP-N-acetylglucosamine enolpyruvate + Phosphate in the cytosol. Phosphoenolpyruvate:UDP-N-acetyl-D-glucosamine 1-carboxyvinyl-transferase (EC 2.5.1.7), encoded by MDA3821139.1.
- NADPH + H+ + UDP-N-acetylglucosamine enolpyruvate -> UDP-MurNAc + NADP in the cytosol. UDP-N-acetylmuramate:NADP+ oxidoreductase (EC 1.1.1.158, 1.3.1.98), no gene assigned.
- H2O + 2 NAD + UDP-N-acetylglucosamine <-> UDP-N-acetyl-D-glucosaminouronate + 2 NADH + 3 H+ in the cytosol. UDP-N-acetyl-D-glucosamine:NAD+ 6-oxidoreductase (EC 1.1.1.136), encoded by MDA3821080.1.

Genes: MDA3824006.1, MDA3823893.1, MDA3821139.1, MDA3821080.1, MDA3823099.1, MDA3822558.1